Metabolic pathways - Sphingobium indicum B90A (part 4 of 8)
KEGG pathway sinb01100
Organism: Sphingobium indicum B90A (Prokaryotes > Bacteria > Alphaproteobacteria > Sphingobium)
Projected from a reference pathway through KEGG orthologs, so not all of it need apply to this organism.

[Cobalamin biosynthesis, anaerobic, uroporphyrinogen III => sirohydrochlorin => cobyrinate a,c-diamide (module M00924, partly present)]
Step 4: Cobalt-sirohydrochlorin <=> Cobalt-factor III. Cobalt-sirohydrochlorin + S-Adenosyl-L-methionine <=> Cobalt-factor III + S-Adenosyl-L-homocysteine (R05808, EC 2.1.1.151). Catalysed by precorrin-2/cobalt-factor-2 C20-methyltransferase: SIDU_11825.
Step 5: Cobalt-factor III <=> Cobalt-precorrin 4. S-Adenosyl-L-methionine + Cobalt-factor III + Reduced acceptor <=> S-Adenosyl-L-homocysteine + Cobalt-precorrin 4 + Acceptor (R11580, EC 2.1.1.272). Catalysed by precorrin-3B C17-methyltransferase / cobalt-factor III methyltransferase: SIDU_11820.
Step 6: Cobalt-precorrin 4 <=> Cobalt-precorrin 5A. Cobalt-precorrin 4 + S-Adenosyl-L-methionine <=> Cobalt-precorrin 5A + S-Adenosyl-L-homocysteine (R05810, EC 2.1.1.271). Catalysed by precorrin-4/cobalt-precorrin-4 C11-methyltransferase: SIDU_11800.
Step 7: Cobalt-precorrin 5A <=> Cobalt-precorrin 5B. Cobalt-precorrin 5A + H2O <=> Cobalt-precorrin 5B + Acetaldehyde (R07772, EC 3.7.1.12). Catalysed by cobalt-precorrin 5A hydrolase: SIDU_11805.
Step 8: Cobalt-precorrin 5B <=> Cobalt-precorrin 6. Reaction R07773. No gene is listed for this step.
Step 9: Cobalt-precorrin 6 <=> Cobalt-dihydro-precorrin 6. Cobalt-precorrin 6 + NADH + H+ <=> Cobalt-dihydro-precorrin 6 + NAD+ (R05812, EC 1.3.1.106). Catalysed by precorrin-6A/cobalt-precorrin-6A reductase: SIDU_11815.
Step 10: Cobalt-dihydro-precorrin 6 <=> Cobalt-precorrin 7. Cobalt-dihydro-precorrin 6 + S-Adenosyl-L-methionine <=> Cobalt-precorrin 7 + S-Adenosyl-L-homocysteine + CO2 (R07774, EC 2.1.1.196). Catalysed by precorrin-6B C5,15-methyltransferase / cobalt-precorrin-6B C5,C15-methyltransferase: SIDU_11810.
Step 11: Cobalt-precorrin 7 <=> Cobalt-precorrin 8. Cobalt-precorrin 7 + S-Adenosyl-L-methionine <=> Cobalt-precorrin 8 + S-Adenosyl-L-homocysteine (R07775, EC 2.1.1.289). Catalysed by precorrin-6B C5,15-methyltransferase / cobalt-precorrin-6B C5,C15-methyltransferase: SIDU_11810.
Step 12: Cobalt-precorrin 8 <=> Cobyrinate (R05814, EC 5.4.99.60). Catalysed by precorrin-8X/cobalt-precorrin-8 methylmutase: cobH.
Step 13: Cobyrinate <=> Cob(II)yrinate a,c diamide. Cobyrinate + 2 L-Glutamine + 2 ATP + 2 H2O <=> Cob(II)yrinate a,c diamide + 2 L-Glutamate + 2 ADP + 2 Orthophosphate (R05815, EC 6.3.5.11). Catalysed by cobyrinic acid a,c-diamide synthase: SIDU_11795.

[Tetrahydrofolate biosynthesis, GTP => THF (module M00126, partly present)]
Step 1: GTP <=> Formamidopyrimidine nucleoside triphosphate. GTP + H2O <=> Formamidopyrimidine nucleoside triphosphate (R00428, EC 3.5.4.16). Catalysed by GTP cyclohydrolase IA: SIDU_04980.
Step 2: Formamidopyrimidine nucleoside triphosphate <=> 2,5-Diaminopyrimidine nucleoside triphosphate. Formamidopyrimidine nucleoside triphosphate + H2O <=> 2,5-Diaminopyrimidine nucleoside triphosphate + Formate (R05046, EC 3.5.4.16). Catalysed by GTP cyclohydrolase IA: SIDU_04980.
Step 3: 2,5-Diaminopyrimidine nucleoside triphosphate <=> 2,5-Diamino-6-(5'-triphosphoryl-3',4'-trihydroxy-2'-oxopentyl)-amino-4-oxopyrimidine (R05048, EC 3.5.4.16). Catalysed by GTP cyclohydrolase IA: SIDU_04980.
Step 4: 2,5-Diamino-6-(5'-triphosphoryl-3',4'-trihydroxy-2'-oxopentyl)-amino-4-oxopyrimidine <=> 7,8-Dihydroneopterin 3'-triphosphate. 7,8-Dihydroneopterin 3'-triphosphate + H2O <=> 2,5-Diamino-6-(5'-triphosphoryl-3',4'-trihydroxy-2'-oxopentyl)-amino-4-oxopyrimidine (R04639, EC 3.5.4.16). Catalysed by GTP cyclohydrolase IA: SIDU_04980.
Step 5: 7,8-Dihydroneopterin 3'-triphosphate <=> Dihydroneopterin phosphate. Reaction R04638. No gene is listed for this step.
Step 6: Dihydroneopterin phosphate <=> 7,8-Dihydroneopterin. Reaction R04621. No gene is listed for this step.
Step 7: 7,8-Dihydroneopterin <=> 6-(Hydroxymethyl)-7,8-dihydropterin. Reaction R03504. No gene is listed for this step.
Step 8: 6-(Hydroxymethyl)-7,8-dihydropterin <=> 6-Hydroxymethyl-7,8-dihydropterin diphosphate. ATP + 6-(Hydroxymethyl)-7,8-dihydropterin <=> AMP + 6-Hydroxymethyl-7,8-dihydropterin diphosphate (R03503, EC 2.7.6.3). Catalysed by 2-amino-4-hydroxy-6-hydroxymethyldihydropteridine diphosphokinase: SIDU_04405.
Step 9: From the product of step 7: 6-(Hydroxymethyl)-7,8-dihydropterin <=> Dihydropteroate. 6-(Hydroxymethyl)-7,8-dihydropterin + 4-Aminobenzoate <=> Dihydropteroate + H2O (R03066, EC 2.5.1.15). Catalysed by dihydropteroate synthase: SIDU_01195.
Step 10: From the product of step 8: 6-Hydroxymethyl-7,8-dihydropterin diphosphate <=> Dihydropteroate. 6-Hydroxymethyl-7,8-dihydropterin diphosphate + 4-Aminobenzoate <=> Diphosphate + Dihydropteroate (R03067, EC 2.5.1.15). Catalysed by dihydropteroate synthase: SIDU_01195.
Step 11: Dihydropteroate <=> Dihydrofolate. ATP + Dihydropteroate + L-Glutamate <=> ADP + Orthophosphate + Dihydrofolate (R02237, EC 6.3.2.12, 6.3.2.17). Catalysed by dihydrofolate synthase / folylpolyglutamate synthase: SIDU_04670.
Step 12: Dihydrofolate <=> Tetrahydrofolate. Tetrahydrofolate + NAD+ <=> Dihydrofolate + NADH + H+ (R00936, EC 1.5.1.3). Catalysed by dihydrofolate reductase: SIDU_03925. Alternatively: Tetrahydrofolate + NADP+ <=> Dihydrofolate + NADPH + H+ (R00939, EC 1.5.1.3). Catalysed by dihydrofolate reductase: SIDU_03925.

[Pentose phosphate pathway (Pentose phosphate cycle) (module M00004, partly present)]
Step 1: beta-D-Glucose 6-phosphate <=> D-Glucono-1,5-lactone 6-phosphate. Reaction R02736 (SIDU_04930, SIDU_16590), as in step 1 of module M00008. Alternatively: beta-D-Glucose 6-phosphate + NAD+ <=> D-Glucono-1,5-lactone 6-phosphate + NADH + H+ (R10907, EC 1.1.1.363). Catalysed by glucose-6-phosphate 1-dehydrogenase: SIDU_04930, SIDU_16590.
Step 2: D-Glucono-1,5-lactone 6-phosphate <=> 6-Phospho-D-gluconate. Reaction R02035 (SIDU_16595), as in step 2 of module M00008.
Step 3: 6-Phospho-D-gluconate <=> D-Ribulose 5-phosphate. Reaction R01528 or R10221. No gene is listed for this step.
Step 4: D-Ribulose 5-phosphate <=> D-Xylulose 5-phosphate. Reaction R01529 (SIDU_14065), as in step 4 of module M00007.
Step 5: From the product of step 3: D-Ribulose 5-phosphate <=> D-Ribose 5-phosphate. Reaction R01056 (SIDU_04470), as in step 5 of module M00007.
Step 6: D-Ribose 5-phosphate + D-Xylulose 5-phosphate <=> Sedoheptulose 7-phosphate + D-Glyceraldehyde 3-phosphate. Reaction R01641 (SIDU_07740), as in step 3 of module M00007.
Step 7: Sedoheptulose 7-phosphate + D-Glyceraldehyde 3-phosphate <=> D-Erythrose 4-phosphate + D-Fructose 6-phosphate. Reaction R08575 (SIDU_01445), as in step 2 of module M00007.
Step 8: D-Erythrose 4-phosphate + D-Xylulose 5-phosphate <=> D-Fructose 6-phosphate + D-Glyceraldehyde 3-phosphate. Reaction R01067 (SIDU_07740), as in step 1 of module M00007.
Step 9: D-Fructose 6-phosphate <=> alpha-D-Glucose 6-phosphate. alpha-D-Glucose 6-phosphate <=> D-Fructose 6-phosphate (R13199, EC 5.3.1.9). Catalysed by glucose-6-phosphate isomerase: SIDU_05790.
Step 10: alpha-D-Glucose 6-phosphate <=> beta-D-Glucose 6-phosphate (R02739, EC 5.3.1.9). Catalysed by glucose-6-phosphate isomerase: SIDU_05790.

[Heme biosynthesis, plants and bacteria, glutamate => heme (module M00121, partly present)]
Step 1: L-Glutamate <=> L-Glutamyl-tRNA(Glu). tRNA(Glu) + L-Glutamate + ATP <=> L-Glutamyl-tRNA(Glu) + Diphosphate + AMP (R05578, EC 6.1.1.17). Catalysed by glutamyl-tRNA synthetase: SIDU_09605, SIDU_14515.
Step 2: L-Glutamyl-tRNA(Glu) <=> (S)-4-Amino-5-oxopentanoate. Reaction R04109. No gene is listed for this step.
Step 3: (S)-4-Amino-5-oxopentanoate <=> 5-Aminolevulinate. Reaction R02272. No gene is listed for this step.
Step 4: 5-Aminolevulinate <=> Porphobilinogen. 2 5-Aminolevulinate <=> Porphobilinogen + 2 H2O (R00036, EC 4.2.1.24). Catalysed by porphobilinogen synthase: SIDU_04900.
Step 5: Porphobilinogen <=> Hydroxymethylbilane. 4 Porphobilinogen + H2O <=> Hydroxymethylbilane + 4 Ammonia (R00084, EC 2.5.1.61). Catalysed by hydroxymethylbilane synthase: SIDU_14535.
Step 6: Hydroxymethylbilane <=> Uroporphyrinogen III. Hydroxymethylbilane <=> Uroporphyrinogen III + H2O (R03165, EC 4.2.1.75). Catalysed by uroporphyrinogen-III synthase: SIDU_14530.
Step 7: Uroporphyrinogen III <=> Coproporphyrinogen III. Uroporphyrinogen III <=> Coproporphyrinogen III + 4 CO2 (R03197, EC 4.1.1.37). Catalysed by uroporphyrinogen decarboxylase: SIDU_15760.
Step 8: Coproporphyrinogen III <=> Protoporphyrinogen IX. Coproporphyrinogen III + Oxygen <=> Protoporphyrinogen IX + 2 CO2 + 2 H2O (R03220, EC 1.3.3.3). Catalysed by coproporphyrinogen III oxidase: SIDU_12470. Alternatively: Coproporphyrinogen III + 2 S-Adenosyl-L-methionine <=> Protoporphyrinogen IX + 2 CO2 + 2 L-Methionine + 2 5'-Deoxyadenosine (R06895, EC 1.3.98.3). Catalysed by oxygen-independent coproporphyrinogen III oxidase: SIDU_18255.
Step 9: Protoporphyrinogen IX <=> Protoporphyrin. Protoporphyrinogen IX + 3 Acceptor <=> Protoporphyrin + 3 Reduced acceptor (R12605, EC 1.3.99.-). Catalysed by protoporphyrinogen IX oxidase: SIDU_15765.
Step 10: Protoporphyrin <=> Heme. Protoporphyrin + Fe2+ <=> Heme + 2 H+ (R00310, EC 4.98.1.1). Catalysed by protoporphyrin/coproporphyrin ferrochelatase: hemH (SIDU_09080).

[Pimeloyl-ACP biosynthesis, BioC-BioH pathway, malonyl-ACP => pimeloyl-ACP (module M00572, partly present)]
Step 1: Malonyl-[acyl-carrier protein] <=> Malonyl-[acp] methyl ester. S-Adenosyl-L-methionine + Malonyl-[acyl-carrier protein] <=> S-Adenosyl-L-homocysteine + Malonyl-[acp] methyl ester (R09543, EC 2.1.1.197). Catalysed by malonyl-CoA O-methyltransferase: SIDU_03045.
Step 2: Malonyl-[acp] methyl ester <=> 3-Ketoglutaryl-[acp] methyl ester. Malonyl-[acp] methyl ester + Malonyl-[acyl-carrier protein] <=> 3-Ketoglutaryl-[acp] methyl ester + CO2 + Acyl-carrier protein (R10115, EC 2.3.1.179). Catalysed by 3-oxoacyl-[acyl-carrier-protein] synthase II: SIDU_06595.
Step 3: 3-Ketoglutaryl-[acp] methyl ester <=> 3-Hydroxyglutaryl-[acp] methyl ester. 3-Ketoglutaryl-[acp] methyl ester + NADPH + H+ <=> 3-Hydroxyglutaryl-[acp] methyl ester + NADP+ (R10116, EC 1.1.1.100). Catalysed by 3-oxoacyl-[acyl-carrier protein] reductase: SIDU_01345, SIDU_01350, SIDU_06605, SIDU_08305.
Step 4: 3-Hydroxyglutaryl-[acp] methyl ester <=> Enoylglutaryl-[acp] methyl ester. 3-Hydroxyglutaryl-[acp] methyl ester <=> Enoylglutaryl-[acp] methyl ester + H2O (R10117, EC 4.2.1.59). Catalysed by 3-hydroxyacyl-[acyl-carrier-protein] dehydratase: SIDU_02975.
Step 5: Enoylglutaryl-[acp] methyl ester <=> Glutaryl-[acp] methyl ester. Enoylglutaryl-[acp] methyl ester + NADPH + H+ <=> Glutaryl-[acp] methyl ester + NADP+ (R10118, EC 1.3.1.10). Catalysed by enoyl-[acyl-carrier protein] reductase I: SIDU_17075.
Step 6: Glutaryl-[acp] methyl ester <=> 3-Ketopimeloyl-[acp] methyl ester. Glutaryl-[acp] methyl ester + Malonyl-[acyl-carrier protein] <=> 3-Ketopimeloyl-[acp] methyl ester + CO2 + Acyl-carrier protein (R10119, EC 2.3.1.179). Catalysed by 3-oxoacyl-[acyl-carrier-protein] synthase II: SIDU_06595.
Step 7: 3-Ketopimeloyl-[acp] methyl ester <=> 3-Hydroxypimeloyl-[acp] methyl ester. 3-Ketopimeloyl-[acp] methyl ester + NADPH + H+ <=> 3-Hydroxypimeloyl-[acp] methyl ester + NADP+ (R10120, EC 1.1.1.100). Catalysed by 3-oxoacyl-[acyl-carrier protein] reductase: SIDU_01345, SIDU_01350, SIDU_06605, SIDU_08305.
Step 8: 3-Hydroxypimeloyl-[acp] methyl ester <=> Enoylpimeloyl-[acp] methyl ester. 3-Hydroxypimeloyl-[acp] methyl ester <=> Enoylpimeloyl-[acp] methyl ester + H2O (R10121, EC 4.2.1.59). Catalysed by 3-hydroxyacyl-[acyl-carrier-protein] dehydratase: SIDU_02975.
Step 9: Enoylpimeloyl-[acp] methyl ester <=> Pimeloyl-[acyl-carrier protein] methyl ester. Enoylpimeloyl-[acp] methyl ester + NADPH + H+ <=> Pimeloyl-[acyl-carrier protein] methyl ester + NADP+ (R10122, EC 1.3.1.10). Catalysed by enoyl-[acyl-carrier protein] reductase I: SIDU_17075.
Step 10: Pimeloyl-[acyl-carrier protein] methyl ester <=> Pimeloyl-[acyl-carrier protein]. Reaction R09725. No gene is listed for this step.

[Riboflavin biosynthesis, plants and bacteria, GTP => riboflavin/FMN/FAD (module M00125, partly present)]
Step 1: GTP <=> 2,5-Diamino-6-(5-phospho-D-ribosylamino)pyrimidin-4(3H)-one. GTP + 4 H2O <=> Formate + 2,5-Diamino-6-(5-phospho-D-ribosylamino)pyrimidin-4(3H)-one + 2 Orthophosphate (R00425, EC 3.5.4.25). Catalysed by GTP cyclohydrolase II: SIDU_15865; 3,4-dihydroxy 2-butanone 4-phosphate synthase / GTP cyclohydrolase II: SIDU_14645.
Step 2: 2,5-Diamino-6-(5-phospho-D-ribosylamino)pyrimidin-4(3H)-one <=> 5-Amino-6-(5'-phosphoribosylamino)uracil. 2,5-Diamino-6-(5-phospho-D-ribosylamino)pyrimidin-4(3H)-one + H2O <=> 5-Amino-6-(5'-phosphoribosylamino)uracil + Ammonia (R03459, EC 3.5.4.26). Catalysed by diaminohydroxyphosphoribosylaminopyrimidine deaminase / 5-amino-6-(5-phosphoribosylamino)uracil reductase: SIDU_14655.
Step 3: 5-Amino-6-(5'-phosphoribosylamino)uracil <=> 5-Amino-6-(5'-phospho-D-ribitylamino)uracil. 5-Amino-6-(5'-phospho-D-ribitylamino)uracil + NADP+ <=> 5-Amino-6-(5'-phosphoribosylamino)uracil + NADPH + H+ (R03458, EC 1.1.1.193). Catalysed by diaminohydroxyphosphoribosylaminopyrimidine deaminase / 5-amino-6-(5-phosphoribosylamino)uracil reductase: SIDU_14655.
Step 4: 5-Amino-6-(5'-phospho-D-ribitylamino)uracil <=> 5-Amino-6-(1-D-ribitylamino)uracil. Reaction R07280. No gene is listed for this step.
Step 5: New starting compound: D-Ribulose 5-phosphate <=> L-3,4-Dihydroxybutan-2-one 4-phosphate. D-Ribulose 5-phosphate <=> L-3,4-Dihydroxybutan-2-one 4-phosphate + Formate (R07281, EC 4.1.99.12). Catalysed by 3,4-dihydroxy 2-butanone 4-phosphate synthase / GTP cyclohydrolase II: SIDU_14645.
Step 6: 5-Amino-6-(1-D-ribitylamino)uracil + L-3,4-Dihydroxybutan-2-one 4-phosphate <=> 6,7-Dimethyl-8-(D-ribityl)lumazine. 5-Amino-6-(1-D-ribitylamino)uracil + L-3,4-Dihydroxybutan-2-one 4-phosphate <=> 6,7-Dimethyl-8-(D-ribityl)lumazine + 2 H2O + Orthophosphate (R04457, EC 2.5.1.78). Catalysed by 6,7-dimethyl-8-ribityllumazine synthase: SIDU_14640.
Step 7: 6,7-Dimethyl-8-(D-ribityl)lumazine <=> Riboflavin. 2 6,7-Dimethyl-8-(D-ribityl)lumazine <=> Riboflavin + 5-Amino-6-(1-D-ribitylamino)uracil (R00066, EC 2.5.1.9). Catalysed by riboflavin synthase: SIDU_14650.
Step 8: Riboflavin <=> FMN. ATP + Riboflavin <=> ADP + FMN (R00549, EC 2.7.1.26). Catalysed by riboflavin kinase / FMN adenylyltransferase: SIDU_03930.
Step 9: FMN <=> FAD. ATP + FMN <=> Diphosphate + FAD (R00161, EC 2.7.7.2). Catalysed by riboflavin kinase / FMN adenylyltransferase: SIDU_03930.

[C5 isoprenoid biosynthesis, non-mevalonate pathway (module M00096, partly present)]
Step 1: D-Glyceraldehyde 3-phosphate + Pyruvate <=> 1-Deoxy-D-xylulose 5-phosphate. Pyruvate + D-Glyceraldehyde 3-phosphate <=> 1-Deoxy-D-xylulose 5-phosphate + CO2 (R05636, EC 2.2.1.7). Catalysed by 1-deoxy-D-xylulose-5-phosphate synthase: SIDU_03960.
Step 2: 1-Deoxy-D-xylulose 5-phosphate <=> 2-C-Methyl-D-erythritol 4-phosphate. 2-C-Methyl-D-erythritol 4-phosphate + NADP+ <=> 1-Deoxy-D-xylulose 5-phosphate + NADPH + H+ (R05688, EC 1.1.1.267). Catalysed by 1-deoxy-D-xylulose-5-phosphate reductoisomerase: SIDU_02955.
Step 3: 2-C-Methyl-D-erythritol 4-phosphate <=> 4-(Cytidine 5'-diphospho)-2-C-methyl-D-erythritol. 2-C-Methyl-D-erythritol 4-phosphate + CTP <=> 4-(Cytidine 5'-diphospho)-2-C-methyl-D-erythritol + Diphosphate (R05633, EC 2.7.7.60). Catalysed by 2-C-methyl-D-erythritol 4-phosphate cytidylyltransferase / 2-C-methyl-D-erythritol 2,4-cyclodiphosphate synthase: ispDF (SIDU_06250).
Step 4: 4-(Cytidine 5'-diphospho)-2-C-methyl-D-erythritol <=> 2-Phospho-4-(cytidine 5'-diphospho)-2-C-methyl-D-erythritol. 4-(Cytidine 5'-diphospho)-2-C-methyl-D-erythritol + ATP <=> 2-Phospho-4-(cytidine 5'-diphospho)-2-C-methyl-D-erythritol + ADP (R05634, EC 2.7.1.148). Catalysed by 4-diphosphocytidyl-2-C-methyl-D-erythritol kinase: SIDU_05685.
Step 5: 2-Phospho-4-(cytidine 5'-diphospho)-2-C-methyl-D-erythritol <=> 2-C-Methyl-D-erythritol 2,4-cyclodiphosphate. 2-Phospho-4-(cytidine 5'-diphospho)-2-C-methyl-D-erythritol <=> 2-C-Methyl-D-erythritol 2,4-cyclodiphosphate + CMP (R05637, EC 4.6.1.12). Catalysed by 2-C-methyl-D-erythritol 4-phosphate cytidylyltransferase / 2-C-methyl-D-erythritol 2,4-cyclodiphosphate synthase: ispDF.
Step 6: 2-C-Methyl-D-erythritol 2,4-cyclodiphosphate <=> 1-Hydroxy-2-methyl-2-butenyl 4-diphosphate. 2-C-Methyl-D-erythritol 2,4-cyclodiphosphate + 2 Reduced ferredoxin <=> 1-Hydroxy-2-methyl-2-butenyl 4-diphosphate + H2O + 2 Oxidized ferredoxin (R08689, EC 1.17.7.1). Catalysed by (E)-4-hydroxy-3-methylbut-2-enyl-diphosphate synthase: SIDU_15795. Alternatively: 1-Hydroxy-2-methyl-2-butenyl 4-diphosphate + H2O + Oxidized flavodoxin <=> 2-C-Methyl-D-erythritol 2,4-cyclodiphosphate + Reduced flavodoxin (R10859, EC 1.17.7.3). Catalysed by (E)-4-hydroxy-3-methylbut-2-enyl-diphosphate synthase: SIDU_15795.
Step 7: 1-Hydroxy-2-methyl-2-butenyl 4-diphosphate <=> Isopentenyl diphosphate. 1-Hydroxy-2-methyl-2-butenyl 4-diphosphate + 2 Reduced ferredoxin + 2 H+ <=> Isopentenyl diphosphate + 2 Oxidized ferredoxin + H2O (R05884, EC 1.17.7.4). Catalysed by 4-hydroxy-3-methylbut-2-en-1-yl diphosphate reductase: ispH (SIDU_00765).
Step 8: Isopentenyl diphosphate <=> Dimethylallyl diphosphate. Reaction R01123. No gene is listed for this step.

[Leucine degradation, leucine => acetoacetate + acetyl-CoA (module M00036, partly present)]
Step 1: L-Leucine <=> 4-Methyl-2-oxopentanoate. L-Leucine + 2-Oxoglutarate <=> 4-Methyl-2-oxopentanoate + L-Glutamate (R01090, EC 2.6.1.42). Catalysed by branched-chain amino acid aminotransferase: SIDU_16345.
Step 2: 4-Methyl-2-oxopentanoate + Enzyme N6-(lipoyl)lysine => [Dihydrolipoyllysine-residue (2-methylpropanoyl)transferase] S-(3-methylbutanoyl)dihydrolipoyllysine. 4-Methyl-2-oxopentanoate + Thiamin diphosphate <=> 3-Methyl-1-hydroxybutyl-ThPP + CO2 (R07601, EC 1.2.4.4). Catalysed by 2-oxoisovalerate dehydrogenase E1 component subunit alpha: SIDU_07795; 2-oxoisovalerate dehydrogenase E1 component subunit beta: SIDU_07790. Then: 3-Methyl-1-hydroxybutyl-ThPP + Enzyme N6-(lipoyl)lysine <=> [Dihydrolipoyllysine-residue (2-methylpropanoyl)transferase] S-(3-methylbutanoyl)dihydrolipoyllysine + Thiamin diphosphate (R07602, EC 1.2.4.4). Catalysed by 2-oxoisovalerate dehydrogenase E1 component subunit alpha: SIDU_07795; 2-oxoisovalerate dehydrogenase E1 component subunit beta: SIDU_07790.
Step 3: [Dihydrolipoyllysine-residue (2-methylpropanoyl)transferase] S-(3-methylbutanoyl)dihydrolipoyllysine <=> 3-Methylbutanoyl-CoA + Enzyme N6-(dihydrolipoyl)lysine. 3-Methylbutanoyl-CoA + Enzyme N6-(dihydrolipoyl)lysine <=> CoA + [Dihydrolipoyllysine-residue (2-methylpropanoyl)transferase] S-(3-methylbutanoyl)dihydrolipoyllysine (R04097, EC 2.3.1.168). Catalysed by 2-oxoisovalerate dehydrogenase E2 component (dihydrolipoyl transacylase): SIDU_07785.
Step 4: Enzyme N6-(dihydrolipoyl)lysine <=> Enzyme N6-(lipoyl)lysine. Reaction R07618 (SIDU_02865, SIDU_05045), as in step 6 of module M00009.
Step 5: From the product of step 3: 3-Methylbutanoyl-CoA <=> 3-Methylcrotonyl-CoA. 3-Methylbutanoyl-CoA + FAD <=> 3-Methylcrotonyl-CoA + FADH2 (R04095, EC 1.3.8.4, 1.3.8.7). Catalysed by acyl-CoA dehydrogenase: SIDU_01355, SIDU_11335, SIDU_11985, SIDU_16845, SIDU_16930, SIDU_17880; isovaleryl-CoA dehydrogenase: SIDU_03055.
Step 6: 3-Methylcrotonyl-CoA <=> 3-Methylglutaconyl-CoA. ATP + 3-Methylcrotonyl-CoA + HCO3- <=> ADP + Orthophosphate + 3-Methylglutaconyl-CoA (R04138, EC 6.4.1.4). Catalysed by 3-methylcrotonyl-CoA carboxylase alpha subunit: SIDU_03070; 3-methylcrotonyl-CoA carboxylase beta subunit: SIDU_03065.
Step 7: 3-Methylglutaconyl-CoA <=> (S)-3-Hydroxy-3-methylglutaryl-CoA. Reaction R02085. No gene is listed for this step.
Step 8: (S)-3-Hydroxy-3-methylglutaryl-CoA <=> Acetoacetate. Reaction R01360. No gene is listed for this step.

[Ethylmalonyl pathway (module M00373, partly present)]
Step 1: Acetyl-CoA <=> Acetoacetyl-CoA. Reaction R00238 (SIDU_04965, SIDU_05850, SIDU_10955, SIDU_11695, SIDU_18410, SIDU_15070, SIDU_16895), as in step 28 of module M00087.
Step 2: Acetoacetyl-CoA <=> (R)-3-Hydroxybutanoyl-CoA. (R)-3-Hydroxybutanoyl-CoA + NADP+ <=> Acetoacetyl-CoA + NADPH + H+ (R01977, EC 1.1.1.36). Catalysed by acetoacetyl-CoA reductase: SIDU_09075.
Step 3: (R)-3-Hydroxybutanoyl-CoA <=> Crotonoyl-CoA. Reaction R03027. No gene is listed for this step.
Step 4: Crotonoyl-CoA <=> (2S)-Ethylmalonyl-CoA. Reaction R09291. No gene is listed for this step.
Step 5: (2S)-Ethylmalonyl-CoA <=> (2R)-Ethylmalonyl-CoA (R09979, EC 5.1.99.1). Catalysed by methylmalonyl-CoA/ethylmalonyl-CoA epimerase: SIDU_05815.
Step 6: (2R)-Ethylmalonyl-CoA <=> (2S)-Methylsuccinyl-CoA. Reaction R09292. No gene is listed for this step.
Step 7: (2S)-Methylsuccinyl-CoA <=> 2-Methylfumaryl-CoA. Reaction R09293. No gene is listed for this step.
Step 8: 2-Methylfumaryl-CoA <=> L-erythro-3-Methylmalyl-CoA. Reaction R05076. No gene is listed for this step.
Step 9: L-erythro-3-Methylmalyl-CoA <=> Propanoyl-CoA + Glyoxylate. Reaction R00934. No gene is listed for this step.
Step 10: Glyoxylate <=> L-Malyl-CoA. Reaction R00473. No gene is listed for this step.
Step 11: L-Malyl-CoA <=> (S)-Malate. Reaction R10612 (SIDU_01380), as in step 5 of module M00012.
Step 12: From the product of step 9: Propanoyl-CoA <=> (S)-Methylmalonyl-CoA. Reaction R01859 (SIDU_05830, SIDU_05810), as in step 1 of module M00741.
Step 13: (S)-Methylmalonyl-CoA <=> (R)-Methylmalonyl-CoA. Reaction R02765 (SIDU_05815), as in step 2 of module M00741.
Step 14: (R)-Methylmalonyl-CoA <=> Succinyl-CoA. Reaction R00833 (SIDU_05820), as in step 3 of module M00741.

[PreQ1 biosynthesis, GTP => 7-Aminomethyl-7-deazaguanine (module M00988, partly present)]
Step 1: GTP <=> Formamidopyrimidine nucleoside triphosphate. Reaction R00428 (SIDU_04980), as in step 1 of module M00126.
Step 2: Formamidopyrimidine nucleoside triphosphate <=> 2,5-Diaminopyrimidine nucleoside triphosphate. Reaction R05046 (SIDU_04980), as in step 2 of module M00126.
Step 3: 2,5-Diaminopyrimidine nucleoside triphosphate <=> 2,5-Diamino-6-(5'-triphosphoryl-3',4'-trihydroxy-2'-oxopentyl)-amino-4-oxopyrimidine. Reaction R05048 (SIDU_04980), as in step 3 of module M00126.
Step 4: 2,5-Diamino-6-(5'-triphosphoryl-3',4'-trihydroxy-2'-oxopentyl)-amino-4-oxopyrimidine <=> 7,8-Dihydroneopterin 3'-triphosphate. Reaction R04639 (SIDU_04980), as in step 4 of module M00126.
Step 5: 7,8-Dihydroneopterin 3'-triphosphate <=> 6-Carboxy-5,6,7,8-tetrahydropterin. Reaction R09959. No gene is listed for this step.
Step 6: 6-Carboxy-5,6,7,8-tetrahydropterin <=> 7-Carboxy-7-carbaguanine. 6-Carboxy-5,6,7,8-tetrahydropterin <=> 7-Carboxy-7-carbaguanine + Ammonia (R10002, EC 4.3.99.3). Catalysed by 7-carboxy-7-deazaguanine synthase: SIDU_12500.
Step 7: 7-Carboxy-7-carbaguanine <=> 7-Cyano-7-carbaguanine. 2 ATP + Ammonia + 7-Carboxy-7-carbaguanine <=> 2 AMP + 2 Diphosphate + 7-Cyano-7-carbaguanine (R09978, EC 6.3.4.20). Catalysed by 7-cyano-7-deazaguanine synthase: SIDU_12505.
Step 8: 7-Cyano-7-carbaguanine <=> 7-Aminomethyl-7-carbaguanine. 7-Aminomethyl-7-carbaguanine + 2 NADP+ <=> 7-Cyano-7-carbaguanine + 2 NADPH + 2 H+ (R07605, EC 1.7.1.13). Catalysed by 7-cyano-7-deazaguanine reductase: SIDU_10315.

[De novo pyrimidine biosynthesis, glutamine (+ PRPP) => UMP (module M00051, partly present)]
Step 1: L-Glutamine <=> Carbamoyl phosphate. 2 ATP + L-Glutamine + HCO3- + H2O <=> 2 ADP + Orthophosphate + L-Glutamate + Carbamoyl phosphate (R00575, EC 6.3.5.5). Catalysed by carbamoyl-phosphate synthase large subunit: SIDU_07405, SIDU_16020; carbamoyl-phosphate synthase small subunit: SIDU_07420.
Step 2: Carbamoyl phosphate <=> N-Carbamoyl-L-aspartate. Carbamoyl phosphate + L-Aspartate <=> Orthophosphate + N-Carbamoyl-L-aspartate (R01397, EC 2.1.3.2). Catalysed by aspartate carbamoyltransferase catalytic subunit: pyrB (SIDU_01275).
Step 3: N-Carbamoyl-L-aspartate <=> (S)-Dihydroorotate. (S)-Dihydroorotate + H2O <=> N-Carbamoyl-L-aspartate (R01993, EC 3.5.2.3). Catalysed by dihydroorotase: SIDU_01270, SIDU_06945.
Step 4: (S)-Dihydroorotate <=> Orotate. (S)-Dihydroorotate + Quinone <=> Orotate + Hydroquinone (R01868, EC 1.3.5.2). Catalysed by dihydroorotate dehydrogenase: SIDU_16280.
Step 5: Orotate + 5-Phospho-alpha-D-ribose 1-diphosphate <=> Orotidine 5'-phosphate. Orotidine 5'-phosphate + Diphosphate <=> Orotate + 5-Phospho-alpha-D-ribose 1-diphosphate (R01870, EC 2.4.2.10). Catalysed by orotate phosphoribosyltransferase: SIDU_10430.
Step 6: Orotidine 5'-phosphate <=> UMP. Orotidine 5'-phosphate <=> UMP + CO2 (R00965, EC 4.1.1.23). Catalysed by orotidine-5'-phosphate decarboxylase: SIDU_07880.

[Ubiquinone biosynthesis, prokaryotes, chorismate (+ polyprenyl-PP) => ubiquinol (module M00117, partly present)]
Step 1: Chorismate <=> 4-Hydroxybenzoate. Reaction R01302. No gene is listed for this step.
Step 2: 4-Hydroxybenzoate + all-trans-Polyprenyl diphosphate <=> 4-Hydroxy-3-polyprenylbenzoate. all-trans-Polyprenyl diphosphate + 4-Hydroxybenzoate <=> 4-Hydroxy-3-polyprenylbenzoate + Diphosphate (R05000, EC 2.5.1.39). Catalysed by 4-hydroxybenzoate polyprenyltransferase: SIDU_15305.
Step 3: 4-Hydroxy-3-polyprenylbenzoate <=> 2-Polyprenylphenol. Reaction R04985. No gene is listed for this step.
Step 4: 2-Polyprenylphenol <=> 2-Polyprenyl-6-hydroxyphenol. Reaction R08768. No gene is listed for this step.
Step 5: 2-Polyprenyl-6-hydroxyphenol <=> 2-Polyprenyl-6-methoxyphenol. 2-Polyprenyl-6-hydroxyphenol + S-Adenosyl-L-methionine <=> 2-Polyprenyl-6-methoxyphenol + S-Adenosyl-L-homocysteine (R08769, EC 2.1.1.222). Catalysed by 2-polyprenyl-6-hydroxyphenyl methylase / 3-demethylubiquinone-9 3-methyltransferase: SIDU_02595.
Step 6: 2-Polyprenyl-6-methoxyphenol <=> 2-Methoxy-6-all-trans-polyprenyl-1,4-benzoquinol. 2-Polyprenyl-6-methoxyphenol + Oxygen <=> 2-Methoxy-6-all-trans-polyprenyl-1,4-benzoquinol + H2O (R12658, EC 1.14.13.-). Catalysed by 2-octaprenyl-6-methoxyphenol hydroxylase: SIDU_16350.
Step 7: 2-Methoxy-6-all-trans-polyprenyl-1,4-benzoquinol <=> 5-Methoxy-2-methyl-3-(all-trans-polyprenyl)benzene-1,4-diol. S-Adenosyl-L-methionine + 2-Methoxy-6-all-trans-polyprenyl-1,4-benzoquinol <=> S-Adenosyl-L-homocysteine + 5-Methoxy-2-methyl-3-(all-trans-polyprenyl)benzene-1,4-diol (R09737, EC 2.1.1.201). Catalysed by demethylmenaquinone methyltransferase / 2-methoxy-6-polyprenyl-1,4-benzoquinol methylase: ubiE (SIDU_09725).
Step 8: 5-Methoxy-2-methyl-3-(all-trans-polyprenyl)benzene-1,4-diol <=> 3-Demethylubiquinol. 5-Methoxy-2-methyl-3-(all-trans-polyprenyl)benzene-1,4-diol + Reduced acceptor + Oxygen <=> 3-Demethylubiquinol + Acceptor + H2O (R12067, EC 1.14.99.60). Catalysed by 3-demethoxyubiquinol 3-hydroxylase: SIDU_00480.
Step 9: 3-Demethylubiquinol <=> Ubiquinol. S-Adenosyl-L-methionine + 3-Demethylubiquinol <=> S-Adenosyl-L-homocysteine + Ubiquinol (R12657, EC 2.1.1.64). Catalysed by 2-polyprenyl-6-hydroxyphenyl methylase / 3-demethylubiquinone-9 3-methyltransferase: SIDU_02595.

[Thiamine biosynthesis, prokaryotes, AIR (+ DXP/tyrosine) => TMP/TPP (module M00127, partly present)]
Step 1: Sulfur-carrier protein <=> Adenylyl-[sulfur-carrier protein]. Reaction R07459. No gene is listed for this step.
Step 2: Adenylyl-[sulfur-carrier protein] <=> Thiocarboxy-[sulfur-carrier protein]. Reaction R07461. No gene is listed for this step.
Step 3: New starting compound: L-Tyrosine <=> Iminoglycine. Reaction R10246. No gene is listed for this step.
Step 4: 1-Deoxy-D-xylulose 5-phosphate + Iminoglycine + Thiocarboxy-[sulfur-carrier protein] <=> 2-[(2R,5Z)-2-Carboxy-4-methylthiazol-5(2H)-ylidene]ethyl phosphate. 1-Deoxy-D-xylulose 5-phosphate + Iminoglycine + Thiocarboxy-[sulfur-carrier protein] <=> 2-[(2R,5Z)-2-Carboxy-4-methylthiazol-5(2H)-ylidene]ethyl phosphate + Sulfur-carrier protein + 2 H2O (R10247, EC 2.8.1.10). Catalysed by thiazole synthase: SIDU_13475.
Step 5: 2-[(2R,5Z)-2-Carboxy-4-methylthiazol-5(2H)-ylidene]ethyl phosphate <=> 2-(2-Carboxy-4-methylthiazol-5-yl)ethyl phosphate. Reaction R09977. No gene is listed for this step.
Step 6: New starting compound: Aminoimidazole ribotide <=> 4-Amino-2-methyl-5-(phosphooxymethyl)pyrimidine. Aminoimidazole ribotide + S-Adenosyl-L-methionine <=> 4-Amino-2-methyl-5-(phosphooxymethyl)pyrimidine + 5'-Deoxyadenosine + L-Methionine + Formate + CO (R03472, EC 4.1.99.17). Catalysed by phosphomethylpyrimidine synthase: SIDU_16425.
Step 7: 4-Amino-2-methyl-5-(phosphooxymethyl)pyrimidine <=> 4-Amino-5-hydroxymethyl-2-methylpyrimidine diphosphate. ATP + 4-Amino-2-methyl-5-(phosphooxymethyl)pyrimidine <=> ADP + 4-Amino-5-hydroxymethyl-2-methylpyrimidine diphosphate (R04509, EC 2.7.4.7). Catalysed by hydroxymethylpyrimidine/phosphomethylpyrimidine kinase: SIDU_01115.
Step 8: 4-Amino-5-hydroxymethyl-2-methylpyrimidine diphosphate + 2-(2-Carboxy-4-methylthiazol-5-yl)ethyl phosphate <=> Thiamin monophosphate. 4-Amino-5-hydroxymethyl-2-methylpyrimidine diphosphate + 2-(2-Carboxy-4-methylthiazol-5-yl)ethyl phosphate <=> Thiamin monophosphate + Diphosphate + CO2 (R10712, EC 2.5.1.3). Catalysed by thiamine-phosphate pyrophosphorylase: SIDU_07715, SIDU_15700.
Step 9: Thiamin monophosphate <=> Thiamin diphosphate. ATP + Thiamin monophosphate <=> ADP + Thiamin diphosphate (R00617, EC 2.7.4.16). Catalysed by thiamine-monophosphate kinase: SIDU_14725.

[Pyridoxal phosphate biosynthesis, erythrose-4P => pyridoxal-P (module M00124, partly present)]
Step 1: D-Erythrose 4-phosphate <=> 4-Phospho-D-erythronate. Reaction R01825. No gene is listed for this step.
Step 2: 4-Phospho-D-erythronate <=> 2-Oxo-3-hydroxy-4-phosphobutanoate. Reaction R04210. No gene is listed for this step.
Step 3: 2-Oxo-3-hydroxy-4-phosphobutanoate <=> O-Phospho-4-hydroxy-L-threonine. O-Phospho-4-hydroxy-L-threonine + 2-Oxoglutarate <=> 2-Oxo-3-hydroxy-4-phosphobutanoate + L-Glutamate (R05085, EC 2.6.1.52). Catalysed by phosphoserine aminotransferase: SIDU_17025.
